One subsystem of KBase model GCF_000009985.1, a genome-scale metabolic model of Paramagnetospirillum magneticum AMB-1: 7 reactions and 5 genes.
The model file names no subsystems; reactions are grouped by the subsystem or pathway that their identifiers have in BiGG, VMH, KEGG or MetaCyc, so a group may be only a fragment of its pathway.

1. 5-methyltetrahydrofolate:NADP+ oxidoreductase, EC 1.5.1.20
   NADP + 5-Methyltetrahydrofolate <-> NADPH + H+ + 5-10-Methylenetetrahydrofolate  (cytosol)
   Genes: AMB_RS02230
   KEGG R01224

2. 5,10-methylenetetrahydrofolate:NADP+ oxidoreductase, EC 1.5.1.5
   NADP + 5-10-Methylenetetrahydrofolate <-> NADPH + 5-10-Methenyltetrahydrofolate  (cytosol)
   Genes: AMB_RS22130
   KEGG R01220

3. 5,10-Methenyltetrahydrofolate 5-hydrolase(decyclizing), EC 3.5.4.9
   H2O + 5-10-Methenyltetrahydrofolate <-> H+ + 10-Formyltetrahydrofolate  (cytosol)
   Genes: AMB_RS22130
   KEGG R01655

4. 5-methyltetrahydrofolate:NAD+ oxidoreductase, EC 1.5.1.20
   NAD + 5-Methyltetrahydrofolate <-> NADH + H+ + 5-10-Methylenetetrahydrofolate  (cytosol)
   Genes: AMB_RS02230
   KEGG R07168

5. 5-Formyltetrahydrofolate cyclo-ligase (ADP-forming), EC 6.3.3.2
   ATP + 5-Formyltetrahydrofolate -> ADP + Phosphate + 5-10-Methenyltetrahydrofolate  (cytosol)
   Genes: AMB_RS16280
   KEGG R02301

6. 5,6,7,8-Tetrahydrofolate:NADP+ oxidoreductase, EC 1.5.1.3
   NADP + Tetrahydrofolate <-> NADPH + H+ + Dihydrofolate  (cytosol)
   Genes: AMB_RS19245 or AMB_RS06740
   KEGG R00939

7. Dihydrofolate:NADP+ oxidoreductase, EC 1.5.1.3
   NADP + Dihydrofolate <-> NADPH + H+ + Folate  (cytosol)
   Genes: AMB_RS19245 or AMB_RS06740
   KEGG R02236

Subsystem: One carbon pool by folate